Exchange and demand reactions in an organism or community that the file does not name
Subsystem of S19_minglc_871_04-11-2021 (andreas-wagner-uzh/community-assembly-2022), a genome-scale metabolic model of an organism or community that the file does not name. It holds 315 reactions.

Boundary reactions, extracellular space, leaves the system: g3ps; Glucuronate; kdo2-lipid iva; D-Lactate; progly; 3'-CMP; octanoate; Succinate; Pyruvate; Acetaldehyde; malttr; hacolipa; acolipa; glyc3p; ttdca; din; udpacgal; gtp; for; chol; 3amp; glcr; no; 3gmp; gal; idon-L; fald; 3ump; tyr-L; trp-L; D-Malate; acmum; tyrp; tre; adn; cit; csn; fuc-L; arab-L; pppn; ins; udpgal; g3pi; galctn-L; dca; tma; butso3; so2; ddca; cgly; LalaDgluMdapDala; manglyc; adocbl; malthx; ala-L; gly; gthrd; fecrm; xyl-D; fe3; maltpt; no3; so3; cys-D; melib; lipa_cold; skm; feenter; asn-L; cytd; xylu-L; fe3dhbzs; feoxam; udpg; oxam; ptrc; thm; dgmp; ac; peamn; duri; cpgn; 4hba; acac; cys-L; uacgam; gmp; glyc; 3hcinnm; gam6p; his-L; eca4colipa; h2o2; etoh; gua; ade; ump; 23cump; sulfac; rib-D; acgam; 12ppd-R; nac; xmp; 12ppd-S; cbl1; 3hpppn; colipa; 4-hydroxy-5-methyl-3(2H)-furanone; gam; cpgn-un; metsox-S-L; dump; ser-D; cu; 2,5-Diaminopentanoate; tmao; thrp; halipa; fruur; gln-L; glyb; no2; 23cgmp; pro-L; acnam; hdca; n2o; lys-L; akg; hxan; frulys; ile-L; uri; mso3; pacald; lipa; lac-L; man6p; 23dappa; 26dap-M; glyald; taur; 23ccmp; enlipa; pnto-R; dimp; fe3hox; dtmp; glyc2p.
Boundary reactions, extracellular space, leaves the system: gdp; psclys; 2ddglcn; dms; nmn; ppt; mnl; Sorbitol; 5dglcn; alltn; acser; 34dhpac; hxa; tym; tartr-L; inost; g3pg; 14glucan; alaala; but; cmp; ppa; enter; ser-L; f6p; galct-D; anhgm; xtsn; etha; aacald; asp-L; ura; dAMP; fe3dcit; 4abut; metsox-R-L; rmn; 15dap; xan; dopa; glyclt; 23camp; fru; ocdcea; ocdca; galur; pser-L; dcyt; thr-L; hdcea; malt; fe3hox-un; tcynt; gal1p; hom-L; met-D; indole; r5p; g1p; dha; thym; g3pc; sucr; ttdcea; dgsn; lyx-L; acgam1p; orot; galctn-D; cyan; met-L; ppal; cynt; thymd; dad-2; isetac; Fumarate; tsul; leu-L; ethso3; h2s; LalaDgluMdap; gal-bD; ascb-L; pheme; imp; val-L; gsn; ala-B; glu-L; arg-L; dmso; all-D; amp; minohp; urea; acmana; arbtn; arbtn; g3pe; h2; dcmp; fecrm-un; Glycerate; 5'-deoxyribose; acgal; feoxam-un; galt; maltttr; lcts; agm; ala-D; glcn; mmet; spmd; glcur1p; udpglcur; g6p; acgal1p; phe-L; man; mal-L; 4hoxpacd; 3-Hydroxypropanoate; C01013; 5-Methylthio-D-ribose; C03089; L-alanine-D-glutamate; L-alanine-L-glutamate; Arbutin; C06186; Aerobactin; Biotin; C00120; N,N'-diacetylchitobiose; C01674; Core oligosaccharide lipid A diphosphate; fe3hox-un; feoxam-un; L-Galactonate; C15930; Lipoate; C00725; Methanol; C00132; metsox_S__L_e; L-Methionine Sulfoxide; Pyridoxamine; C00534; Pyridoxal; C00250; Pyridoxine; C00314; Quinate; C00296; D-tartrate; C02107.
Boundary reactions, extracellular space, both ways: mg2; o2; cu2; so4; glc-D; pi; h2o; ca2; co2; mobd; Chloride; fe2; mn2; ni2; zn2; cobalt2; k; h; nh4; Chloride; C00698.
Boundary reactions, cytosol, leaves the system: (2R,4S)-2-methyl-2,3,3,4-tetrahydroxytetrahydrofuran; amob.